mitoMAP (conservative Mouse-GEM GPR patch) (james-os/Metabolic-pipeline): Mitochondrial transporters - uncharacterised
Organism: Mus musculus
24 reactions.

- L-Asparagine [cytosol] ⇌ L-Asparagine [mitochondrion]. ASNtm Unknown amino acid carrier - L-Asparagine, encoded by unknown gene.
- L-Cysteine [cytosol] ⇌ L-Cysteine [mitochondrion]. r1437 Unknown amino acid carrier - L-Cysteine, encoded by unknown gene.
- L-Glutamine [cytosol] ⇌ L-Glutamine [mitochondrion]. GLNtm Unknown amino acid carrier - L-Glutamine, encoded by unknown gene.
- L-Proline [cytosol] ⇌ L-Proline [mitochondrion]. PROtm Unknown amino acid carrier - L-Proline, encoded by unknown gene.
- L-Tyrosine [cytosol] ⇌ L-Tyrosine [mitochondrion]. r1078 Unknown amino acid carrier - L-Tyrosine, encoded by unknown gene.
- L-Methionine [cytosol] ⇌ L-Methionine [mitochondrion]. r1436 Unknown amino acid carrier - L-Methionine, encoded by unknown gene.
- L-Phenylalanine [cytosol] ⇌ L-Phenylalanine [mitochondrion]. r1455 Unknown amino acid carrier - L-Phenylalanine, encoded by unknown gene.
- L-Tryptophan [cytosol] ⇌ L-Tryptophan [mitochondrion]. TRPtm mitoMap Unknown amino acid carrier - L-Tryptophan, encoded by unknown gene.
- Glycine [cytosol] ⇌ Glycine [mitochondrion]. GLYtm Unknown amino acid carrier - Glycine, encoded by unknown gene.
- L-Isoleucine [cytosol] ⇌ L-Isoleucine [mitochondrion]. ILEt5m Unknown amino acid carrier - L-Isoleucine, encoded by unknown gene.
- L-Leucine [cytosol] ⇌ L-Leucine [mitochondrion]. LEUt5m Unknown amino acid carrier - L-Leucine, encoded by unknown gene.
- L-Valine [cytosol] ⇌ L-Valine [mitochondrion]. VALt5m Unknown amino acid carrier - L-Valine, encoded by unknown gene.
- L-Alanine [cytosol] ⇌ L-Alanine [mitochondrion]. r1434 Unknown amino acid carrier - L-Alanine, encoded by unknown gene.
- L-Serine [cytosol] ⇌ L-Serine [mitochondrion]. r1435 Unknown amino acid carrier - L-Serine, encoded by unknown gene.
- L-Threonine [cytosol] ⇌ L-Threonine [mitochondrion]. r1440 Unknown amino acid carrier - L-Threonine, encoded by unknown gene.
- beta-Alanine [cytosol] ⇌ beta-Alanine [mitochondrion]. BALAtmr Beta-alanine reversible mitochondrial transport (diffusion), encoded by unknown gene.
- Urea [cytosol] ⇌ Urea [mitochondrion]. UREAtm Urea transport, encoded by unknown gene.
- 1.64 Proton Motive Force [cytosol] + Fumarate [mitochondrion] → 1.64 Proton Motive Force [mitochondrion] + Fumarate [cytosol]. FUMtmB mitoMap Fumarate transport, encoded by unknown gene.
- 0.82 Proton Motive Force [mitochondrion] + (R)-3-Hydroxybutanoate [cytosol] ⇌ 0.82 Proton Motive Force [cytosol] + (R)-3-Hydroxybutanoate [mitochondrion]. BHBtmB mitoMap (R)-3-Hydroxybutanoate mitochondrial transport, encoded by unknown gene.
- 0.82 Proton Motive Force [mitochondrion] + Propanoate [cytosol] ⇌ 0.82 Proton Motive Force [cytosol] + Propanoate [mitochondrion]. PPAtmB mitoMap Propanoate mitochondrial transport, encoded by unknown gene.
- 0.82 Proton Motive Force [mitochondrion] + Butanoic acid [cytosol] ⇌ 0.82 Proton Motive Force [cytosol] + Butanoic acid [mitochondrion]. BUTt2mB mitoMap Butyrate mitochondrial transport, encoded by unknown gene.
- 0.82 Proton Motive Force [cytosol] + Formate [mitochondrion] ⇌ 0.82 Proton Motive Force [mitochondrion] + Formate [cytosol]. FORt2mB mitoMap Formate mitochondrial transport, encoded by unknown gene.
- 0.82 Proton Motive Force [mitochondrion] + Folate [cytosol] ⇌ 0.82 Proton Motive Force [cytosol] + Folate [mitochondrion]. r0962B mitoMap Folate mitochondrial transport, encoded by unknown gene.
- 0.82 Proton Motive Force [cytosol] + Choline [cytosol] ⇌ 0.82 Proton Motive Force [mitochondrion] + Choline [mitochondrion]. CHLtmB mitoMap Choline mitochondrial transport, encoded by unknown gene.